Pathway: Biosynthesis of secondary metabolites - Acidovorax sacchari (part 1 of 2)
KEGG pathway asah01110
Organism: Acidovorax sacchari (Prokaryotes > Bacteria > Betaproteobacteria > Acidovorax)
Projected from a reference pathway through KEGG orthologs, so not all of it need apply to this organism.
Only part of this genome's gene assignments is listed here.
Class: Pathway map

## Heme biosynthesis, plants and bacteria, glutamate => heme (module M00121, complete in this genome)
Step 1: L-Glutamate <=> L-Glutamyl-tRNA(Glu). tRNA(Glu) + L-Glutamate + ATP <=> L-Glutamyl-tRNA(Glu) + Diphosphate + AMP (R05578, EC 6.1.1.17). Catalysed by glutamyl-tRNA synthetase: gltX (AVXHC19_19060).
Step 2: L-Glutamyl-tRNA(Glu) <=> (S)-4-Amino-5-oxopentanoate. L-Glutamyl-tRNA(Glu) + NADPH + H+ <=> (S)-4-Amino-5-oxopentanoate + tRNA(Glu) + NADP+ (R04109, EC 1.2.1.70). Catalysed by glutamyl-tRNA reductase: hemA (AVXHC19_37390).
Step 3: (S)-4-Amino-5-oxopentanoate <=> 5-Aminolevulinate. 5-Aminolevulinate <=> (S)-4-Amino-5-oxopentanoate (R02272, EC 5.4.3.8). Catalysed by glutamate-1-semialdehyde 2,1-aminomutase: hemL (AVXHC19_08930).
Step 4: 5-Aminolevulinate <=> Porphobilinogen. 2 5-Aminolevulinate <=> Porphobilinogen + 2 H2O (R00036, EC 4.2.1.24). Catalysed by porphobilinogen synthase: hemB (AVXHC19_04230).
Step 5: Porphobilinogen <=> Hydroxymethylbilane. 4 Porphobilinogen + H2O <=> Hydroxymethylbilane + 4 Ammonia (R00084, EC 2.5.1.61). Catalysed by hydroxymethylbilane synthase: hemC (AVXHC19_33020).
Step 6: Hydroxymethylbilane <=> Uroporphyrinogen III. Reaction R03165.
Step 7: Uroporphyrinogen III <=> Coproporphyrinogen III. Uroporphyrinogen III <=> Coproporphyrinogen III + 4 CO2 (R03197, EC 4.1.1.37). Catalysed by uroporphyrinogen decarboxylase: hemE (AVXHC19_45310).
Step 8: Coproporphyrinogen III <=> Protoporphyrinogen IX. Coproporphyrinogen III + Oxygen <=> Protoporphyrinogen IX + 2 CO2 + 2 H2O (R03220, EC 1.3.3.3). Catalysed by coproporphyrinogen III oxidase: hemF (AVXHC19_21820). Alternatively: Coproporphyrinogen III + 2 S-Adenosyl-L-methionine <=> Protoporphyrinogen IX + 2 CO2 + 2 L-Methionine + 2 5'-Deoxyadenosine (R06895, EC 1.3.98.3). Catalysed by oxygen-independent coproporphyrinogen III oxidase: hemN (AVXHC19_16450).
Step 9: Protoporphyrinogen IX => Protoporphyrin. Reaction R03222 or R09489 or R12605.
Step 10: Protoporphyrin <=> Heme. Protoporphyrin + Fe2+ <=> Heme + 2 H+ (R00310, EC 4.98.1.1). Catalysed by protoporphyrin/coproporphyrin ferrochelatase: hemH (AVXHC19_24220).

## Valine/isoleucine biosynthesis, pyruvate => valine / 2-oxobutanoate => isoleucine (module M00019, complete in this genome)
Step 1: Pyruvate <=> (S)-2-Acetolactate. (S)-2-Acetolactate + CO2 <=> 2 Pyruvate (R00226, EC 2.2.1.6). Catalysed by acetolactate synthase I/III small subunit: ilvN (AVXHC19_22970).
Step 2: (S)-2-Acetolactate <=> 3-Hydroxy-3-methyl-2-oxobutanoic acid (R05071, EC 1.1.1.86). Catalysed by ketol-acid reductoisomerase: ilvC (AVXHC19_22980).
Step 3: 3-Hydroxy-3-methyl-2-oxobutanoic acid <=> (R)-2,3-Dihydroxy-3-methylbutanoate. (R)-2,3-Dihydroxy-3-methylbutanoate + NADP+ <=> 3-Hydroxy-3-methyl-2-oxobutanoic acid + NADPH + H+ (R04440, EC 1.1.1.86). Catalysed by ketol-acid reductoisomerase: ilvC.
- Alternative to steps 2-3: (S)-2-Acetolactate => (R)-2,3-Dihydroxy-3-methylbutanoate. (R)-2,3-Dihydroxy-3-methylbutanoate + NADP+ <=> (S)-2-Acetolactate + NADPH + H+ (R04439, EC 1.1.1.86). Catalysed by ketol-acid reductoisomerase: ilvC.
Step 4: (R)-2,3-Dihydroxy-3-methylbutanoate <=> 3-Methyl-2-oxobutanoic acid. (R)-2,3-Dihydroxy-3-methylbutanoate <=> 3-Methyl-2-oxobutanoic acid + H2O (R04441, EC 4.2.1.9). Catalysed by dihydroxy-acid dehydratase: ilvD (AVXHC19_16160).
Step 5: 3-Methyl-2-oxobutanoic acid <=> L-Valine. Reaction R01214.
Step 6: New starting compound: 2-Oxobutanoate <=> (S)-2-Aceto-2-hydroxybutanoate. Pyruvate + 2-Oxobutanoate <=> (S)-2-Aceto-2-hydroxybutanoate + CO2 (R08648, EC 2.2.1.6). Catalysed by acetolactate synthase I/III small subunit: ilvN.
Step 7: (S)-2-Aceto-2-hydroxybutanoate <=> (R)-3-Hydroxy-3-methyl-2-oxopentanoate (R05069, EC 1.1.1.86). Catalysed by ketol-acid reductoisomerase: ilvC.
Step 8: (R)-3-Hydroxy-3-methyl-2-oxopentanoate <=> (R)-2,3-Dihydroxy-3-methylpentanoate. (R)-2,3-Dihydroxy-3-methylpentanoate + NADP+ <=> (R)-3-Hydroxy-3-methyl-2-oxopentanoate + NADPH + H+ (R05068, EC 1.1.1.86). Catalysed by ketol-acid reductoisomerase: ilvC.
Step 9: (R)-2,3-Dihydroxy-3-methylpentanoate <=> (S)-3-Methyl-2-oxopentanoic acid. (R)-2,3-Dihydroxy-3-methylpentanoate <=> (S)-3-Methyl-2-oxopentanoic acid + H2O (R05070, EC 4.2.1.9). Catalysed by dihydroxy-acid dehydratase: ilvD.
Step 10: (S)-3-Methyl-2-oxopentanoic acid <=> L-Isoleucine. Reaction R02199.

## Histidine biosynthesis, PRPP => histidine (module M00026, complete in this genome)
Step 1: 5-Phospho-alpha-D-ribose 1-diphosphate <=> 1-(5-Phospho-D-ribosyl)-ATP. 1-(5-Phospho-D-ribosyl)-ATP + Diphosphate <=> ATP + 5-Phospho-alpha-D-ribose 1-diphosphate (R01071, EC 2.4.2.17). Catalysed by ATP phosphoribosyltransferase: hisG (AVXHC19_10400).
Step 2: 1-(5-Phospho-D-ribosyl)-ATP <=> Phosphoribosyl-AMP. Reaction R04035.
Step 3: Phosphoribosyl-AMP <=> 5-(5-Phospho-D-ribosylaminoformimino)-1-(5-phosphoribosyl)-imidazole-4-carboxamide. Phosphoribosyl-AMP + H2O <=> 5-(5-Phospho-D-ribosylaminoformimino)-1-(5-phosphoribosyl)-imidazole-4-carboxamide (R04037, EC 3.5.4.19). Catalysed by phosphoribosyl-AMP cyclohydrolase: hisI (AVXHC19_10640).
Step 4: 5-(5-Phospho-D-ribosylaminoformimino)-1-(5-phosphoribosyl)-imidazole-4-carboxamide <=> N-(5'-Phospho-D-1'-ribulosylformimino)-5-amino-1-(5''-phospho-D-ribosyl)-4-imidazolecarboxamide (R04640, EC 5.3.1.16). Catalysed by phosphoribosylformimino-5-aminoimidazole carboxamide ribotide isomerase: hisA (AVXHC19_10500).
Step 5: N-(5'-Phospho-D-1'-ribulosylformimino)-5-amino-1-(5''-phospho-D-ribosyl)-4-imidazolecarboxamide <=> D-erythro-1-(Imidazol-4-yl)glycerol 3-phosphate. N-(5'-Phospho-D-1'-ribulosylformimino)-5-amino-1-(5''-phospho-D-ribosyl)-4-imidazolecarboxamide + L-Glutamine <=> D-erythro-1-(Imidazol-4-yl)glycerol 3-phosphate + 1-(5'-Phosphoribosyl)-5-amino-4-imidazolecarboxamide + L-Glutamate (R04558, EC 4.3.2.10). Catalysed by imidazole glycerol-phosphate synthase subunit HisF: hisF (AVXHC19_10630); imidazole glycerol-phosphate synthase subunit HisH: hisH (AVXHC19_10490).
Step 6: D-erythro-1-(Imidazol-4-yl)glycerol 3-phosphate <=> 3-(Imidazol-4-yl)-2-oxopropyl phosphate. D-erythro-1-(Imidazol-4-yl)glycerol 3-phosphate <=> 3-(Imidazol-4-yl)-2-oxopropyl phosphate + H2O (R03457, EC 4.2.1.19). Catalysed by imidazoleglycerol-phosphate dehydratase: hisB (AVXHC19_10480).
Step 7: 3-(Imidazol-4-yl)-2-oxopropyl phosphate <=> L-Histidinol phosphate. Reaction R03243.
Step 8: L-Histidinol phosphate <=> L-Histidinol. Reaction R03013.
Step 9: L-Histidinol <=> L-Histidinal. L-Histidinol + NAD+ <=> L-Histidinal + NADH + H+ (R03012, EC 1.1.1.23). Catalysed by histidinol dehydrogenase: hisD (AVXHC19_10420).
Step 10: L-Histidinal <=> L-Histidine. L-Histidinal + H2O + NAD+ <=> L-Histidine + NADH + H+ (R01163, EC 1.1.1.23). Catalysed by histidinol dehydrogenase: hisD.

## Shikimate pathway, phosphoenolpyruvate + erythrose-4P => chorismate (module M00022, complete in this genome)
Step 1: Phosphoenolpyruvate + D-Erythrose 4-phosphate <=> 2-Dehydro-3-deoxy-D-arabino-heptonate 7-phosphate. Phosphoenolpyruvate + D-Erythrose 4-phosphate + H2O <=> 2-Dehydro-3-deoxy-D-arabino-heptonate 7-phosphate + Orthophosphate (R01826, EC 2.5.1.54). Catalysed by 3-deoxy-7-phosphoheptulonate synthase: AVXHC19_00310.
Step 2: 2-Dehydro-3-deoxy-D-arabino-heptonate 7-phosphate <=> 3-Dehydroquinate. 2-Dehydro-3-deoxy-D-arabino-heptonate 7-phosphate <=> 3-Dehydroquinate + Orthophosphate (R03083, EC 4.2.3.4). Catalysed by 3-dehydroquinate synthase: aroB (AVXHC19_10190).
Step 3: 3-Dehydroquinate <=> 3-Dehydroshikimate. 3-Dehydroquinate <=> 3-Dehydroshikimate + H2O (R03084, EC 4.2.1.10). Catalysed by 3-dehydroquinate dehydratase II: aroQ_1 (AVXHC19_17290), aroQ_2 (AVXHC19_29840).
Step 4: 3-Dehydroshikimate <=> Shikimate. Shikimate + NADP+ <=> 3-Dehydroshikimate + NADPH + H+ (R02413, EC 1.1.1.25). Catalysed by shikimate dehydrogenase: aroE (AVXHC19_08130).
Step 5: Shikimate <=> Shikimate 3-phosphate. Reaction R02412.
Step 6: Shikimate 3-phosphate <=> 5-O-(1-Carboxyvinyl)-3-phosphoshikimate. Reaction R03460.
Step 7: 5-O-(1-Carboxyvinyl)-3-phosphoshikimate <=> Chorismate. 5-O-(1-Carboxyvinyl)-3-phosphoshikimate <=> Chorismate + Orthophosphate (R01714, EC 4.2.3.5). Catalysed by chorismate synthase: aroC (AVXHC19_24270).

## Riboflavin biosynthesis, plants and bacteria, GTP => riboflavin/FMN/FAD (module M00125, complete in this genome)
Step 1: GTP <=> 2,5-Diamino-6-(5-phospho-D-ribosylamino)pyrimidin-4(3H)-one. GTP + 4 H2O <=> Formate + 2,5-Diamino-6-(5-phospho-D-ribosylamino)pyrimidin-4(3H)-one + 2 Orthophosphate (R00425, EC 3.5.4.25). Catalysed by 3,4-dihydroxy 2-butanone 4-phosphate synthase / GTP cyclohydrolase II: ribBA (AVXHC19_30690).
Step 2: 2,5-Diamino-6-(5-phospho-D-ribosylamino)pyrimidin-4(3H)-one <=> 5-Amino-6-(5'-phosphoribosylamino)uracil. 2,5-Diamino-6-(5-phospho-D-ribosylamino)pyrimidin-4(3H)-one + H2O <=> 5-Amino-6-(5'-phosphoribosylamino)uracil + Ammonia (R03459, EC 3.5.4.26). Catalysed by diaminohydroxyphosphoribosylaminopyrimidine deaminase / 5-amino-6-(5-phosphoribosylamino)uracil reductase: ribD (AVXHC19_36290).
Step 3: 5-Amino-6-(5'-phosphoribosylamino)uracil <=> 5-Amino-6-(5'-phospho-D-ribitylamino)uracil. 5-Amino-6-(5'-phospho-D-ribitylamino)uracil + NADP+ <=> 5-Amino-6-(5'-phosphoribosylamino)uracil + NADPH + H+ (R03458, EC 1.1.1.193). Catalysed by diaminohydroxyphosphoribosylaminopyrimidine deaminase / 5-amino-6-(5-phosphoribosylamino)uracil reductase: ribD.
Step 4: 5-Amino-6-(5'-phospho-D-ribitylamino)uracil <=> 5-Amino-6-(1-D-ribitylamino)uracil. Reaction R07280.
Step 5: New starting compound: D-Ribulose 5-phosphate <=> L-3,4-Dihydroxybutan-2-one 4-phosphate. D-Ribulose 5-phosphate <=> L-3,4-Dihydroxybutan-2-one 4-phosphate + Formate (R07281, EC 4.1.99.12). Catalysed by 3,4-dihydroxy 2-butanone 4-phosphate synthase: ribB (AVXHC19_23960); 3,4-dihydroxy 2-butanone 4-phosphate synthase / GTP cyclohydrolase II: ribBA.
Step 6: 5-Amino-6-(1-D-ribitylamino)uracil + L-3,4-Dihydroxybutan-2-one 4-phosphate <=> 6,7-Dimethyl-8-(D-ribityl)lumazine. 5-Amino-6-(1-D-ribitylamino)uracil + L-3,4-Dihydroxybutan-2-one 4-phosphate <=> 6,7-Dimethyl-8-(D-ribityl)lumazine + 2 H2O + Orthophosphate (R04457, EC 2.5.1.78). Catalysed by 6,7-dimethyl-8-ribityllumazine synthase: ribH (AVXHC19_30700).
Step 7: 6,7-Dimethyl-8-(D-ribityl)lumazine <=> Riboflavin. Reaction R00066.
Step 8: Riboflavin <=> FMN. Reaction R00549.
Step 9: FMN <=> FAD. Reaction R00161.

## Trehalose biosynthesis, D-glucose-1P => trehalose (module M00565, complete in this genome)
Step 1: D-Glucose 1-phosphate <=> ADP-glucose. ATP + D-Glucose 1-phosphate <=> Diphosphate + ADP-glucose (R00948, EC 2.7.7.27). Catalysed by glucose-1-phosphate adenylyltransferase: glgC (AVXHC19_24410).
Step 2: ADP-glucose <=> Amylose. ADP-glucose + Amylose <=> ADP + Amylose (R02421, EC 2.4.1.21). Catalysed by starch synthase: glgA (AVXHC19_24370).
Step 3: Amylose <=> Starch (R02110, EC 2.4.1.18). Catalysed by 1,4-alpha-glucan branching enzyme: glgB (AVXHC19_32720).
Step 4: Starch <=> Maltodextrin. Starch + n H2O <=> (n+1) Maltodextrin (R11261, EC 3.2.1.68). Catalysed by isoamylase: glgX (AVXHC19_24400).
Step 5: Maltodextrin <=> 1-alpha-D-[(1->4)-alpha-D-Glucosyl](n-1)-alpha-D-glucopyranoside. Reaction R01824.
Step 6: 1-alpha-D-[(1->4)-alpha-D-Glucosyl](n-1)-alpha-D-glucopyranoside <=> alpha,alpha-Trehalose. 1-alpha-D-[(1->4)-alpha-D-Glucosyl](n-1)-alpha-D-glucopyranoside + H2O <=> alpha,alpha-Trehalose + Maltodextrin (R11256, EC 3.2.1.141). Catalysed by maltooligosyltrehalose trehalohydrolase: treZ (AVXHC19_24390).

## Tryptophan biosynthesis, chorismate => tryptophan (module M00023, complete in this genome)
Step 1: Chorismate <=> Anthranilate. Chorismate + Ammonia <=> Anthranilate + Pyruvate + H2O (R00985, EC 4.1.3.27). Catalysed by anthranilate synthase component I: trpE (AVXHC19_05350). Alternatively: Chorismate + L-Glutamine <=> Anthranilate + Pyruvate + L-Glutamate (R00986, EC 4.1.3.27). Catalysed by anthranilate synthase component I: trpE.
Step 2: Anthranilate <=> N-(5-Phospho-D-ribosyl)anthranilate. Reaction R01073.
Step 3: N-(5-Phospho-D-ribosyl)anthranilate <=> 1-(2-Carboxyphenylamino)-1-deoxy-D-ribulose 5-phosphate. Reaction R03509.
Step 4: 1-(2-Carboxyphenylamino)-1-deoxy-D-ribulose 5-phosphate <=> Indoleglycerol phosphate. 1-(2-Carboxyphenylamino)-1-deoxy-D-ribulose 5-phosphate <=> Indoleglycerol phosphate + CO2 + H2O (R03508, EC 4.1.1.48). Catalysed by indole-3-glycerol phosphate synthase: trpC (AVXHC19_05820).
Step 5: Indoleglycerol phosphate <=> L-Tryptophan. L-Serine + Indoleglycerol phosphate <=> L-Tryptophan + D-Glyceraldehyde 3-phosphate + H2O (R02722, EC 4.2.1.20). Catalysed by tryptophan synthase alpha chain: trpA (AVXHC19_12590).

## Glyoxylate cycle (module M00012, complete in this genome)
Step 1: Acetyl-CoA + Oxaloacetate <=> Citrate. Citrate + CoA <=> Acetyl-CoA + H2O + Oxaloacetate (R00351, EC 2.3.3.1, 2.3.3.5). Catalysed by citrate synthase: AVXHC19_22220; 2-methylcitrate synthase: prpC (AVXHC19_25940).
Step 2: Citrate <=> cis-Aconitate. Citrate <=> cis-Aconitate + H2O (R01325, EC 4.2.1.3). Catalysed by aconitate hydratase 2 / 2-methylisocitrate dehydratase: acnB (AVXHC19_30930); aconitate hydratase A / 2-methylisocitrate dehydratase: acn (AVXHC19_11920).
Step 3: cis-Aconitate <=> Isocitrate. Isocitrate <=> cis-Aconitate + H2O (R01900, EC 4.2.1.3). Catalysed by aconitate hydratase 2 / 2-methylisocitrate dehydratase: acnB; aconitate hydratase A / 2-methylisocitrate dehydratase: acn.
Step 4: Isocitrate <=> Glyoxylate. Isocitrate <=> Succinate + Glyoxylate (R00479, EC 4.1.3.1). Catalysed by isocitrate/methylisocitrate lyase: aceA (AVXHC19_25100).
Step 5: Acetyl-CoA + Glyoxylate => (S)-Malate. Reaction R00472 or R00473 then R10612.
Step 6: (S)-Malate <=> Oxaloacetate. Reaction R00342.

## Leucine biosynthesis, 2-oxoisovalerate => 2-oxoisocaproate (module M00432, complete in this genome)
Step 1: 3-Methyl-2-oxobutanoic acid + Acetyl-CoA <=> alpha-Isopropylmalate. alpha-Isopropylmalate + CoA <=> Acetyl-CoA + 3-Methyl-2-oxobutanoic acid + H2O (R01213, EC 2.3.3.13). Catalysed by 2-isopropylmalate synthase: leuA (AVXHC19_00290).
Step 2: alpha-Isopropylmalate <=> (2R,3S)-3-Isopropylmalate. alpha-Isopropylmalate <=> 2-Isopropylmaleate + H2O (R03968, EC 4.2.1.33). Catalysed by 3-isopropylmalate/(R)-2-methylmalate dehydratase large subunit: leuC (AVXHC19_12690); 3-isopropylmalate/(R)-2-methylmalate dehydratase small subunit: leuD (AVXHC19_12670). Then: (2R,3S)-3-Isopropylmalate <=> 2-Isopropylmaleate + H2O (R04001, EC 4.2.1.33). Catalysed by 3-isopropylmalate/(R)-2-methylmalate dehydratase large subunit: leuC; 3-isopropylmalate/(R)-2-methylmalate dehydratase small subunit: leuD.
Step 3: (2R,3S)-3-Isopropylmalate => 4-Methyl-2-oxopentanoate. (2R,3S)-3-Isopropylmalate + NAD+ <=> (2S)-2-Isopropyl-3-oxosuccinate + NADH + H+ (R04426, EC 1.1.1.85). Catalysed by 3-isopropylmalate dehydrogenase: leuB (AVXHC19_12660). Then: 4-Methyl-2-oxopentanoate + CO2 <=> (2S)-2-Isopropyl-3-oxosuccinate (R01652). Non-enzymatic.

## dTDP-L-Rha biosynthesis, Glc-1P => dTDP-L-Rha (module M00793, complete in this genome)
Step 1: D-Glucose 1-phosphate <=> dTDP-glucose. dTTP + D-Glucose 1-phosphate <=> Diphosphate + dTDP-glucose (R02328, EC 2.7.7.24). Catalysed by glucose-1-phosphate thymidylyltransferase: rfbA (AVXHC19_41820).
Step 2: dTDP-glucose <=> dTDP-4-oxo-6-deoxy-D-glucose. dTDP-glucose <=> dTDP-4-oxo-6-deoxy-D-glucose + H2O (R06513, EC 4.2.1.46). Catalysed by dTDP-glucose 4,6-dehydratase: rfbB (AVXHC19_41840).
Step 3: dTDP-4-oxo-6-deoxy-D-glucose <=> dTDP-4-dehydro-beta-L-rhamnose (R06514, EC 5.1.3.13). Catalysed by dTDP-4-dehydrorhamnose 3,5-epimerase: rfbC_1 (AVXHC19_41810), rfbC_2 (AVXHC19_44680).
Step 4: dTDP-4-dehydro-beta-L-rhamnose <=> dTDP-L-rhamnose. dTDP-L-rhamnose + NADP+ <=> dTDP-4-dehydro-beta-L-rhamnose + NADPH + H+ (R02777, EC 1.1.1.133). Catalysed by dTDP-4-dehydrorhamnose reductase: rfbD_1 (AVXHC19_41830), rfbD_2 (AVXHC19_44660).

## Phenylalanine biosynthesis, chorismate => phenylpyruvate => phenylalanine (module M00024, complete in this genome)
Step 1: Chorismate <=> Prephenate (R01715, EC 5.4.99.5). Catalysed by chorismate mutase / prephenate dehydratase: pheA (AVXHC19_20950).
Step 2: Prephenate <=> Phenylpyruvate. Prephenate <=> Phenylpyruvate + H2O + CO2 (R01373, EC 4.2.1.51, 4.2.1.91). Catalysed by cyclohexadienyl dehydratase: pheC (AVXHC19_28950); chorismate mutase / prephenate dehydratase: pheA.
Step 3: Phenylpyruvate <=> L-Phenylalanine. L-Phenylalanine + 2-Oxoglutarate <=> Phenylpyruvate + L-Glutamate (R00694, EC 2.6.1.1). Catalysed by aspartate aminotransferase: AVXHC19_29920.

## C5 isoprenoid biosynthesis, non-mevalonate pathway (module M00096, partly present)
Step 1: D-Glyceraldehyde 3-phosphate + Pyruvate <=> 1-Deoxy-D-xylulose 5-phosphate. Pyruvate + D-Glyceraldehyde 3-phosphate <=> 1-Deoxy-D-xylulose 5-phosphate + CO2 (R05636, EC 2.2.1.7). Catalysed by 1-deoxy-D-xylulose-5-phosphate synthase: dxs (AVXHC19_32810).
Step 2: 1-Deoxy-D-xylulose 5-phosphate <=> 2-C-Methyl-D-erythritol 4-phosphate. Reaction R05688.
Step 3: 2-C-Methyl-D-erythritol 4-phosphate <=> 4-(Cytidine 5'-diphospho)-2-C-methyl-D-erythritol. 2-C-Methyl-D-erythritol 4-phosphate + CTP <=> 4-(Cytidine 5'-diphospho)-2-C-methyl-D-erythritol + Diphosphate (R05633, EC 2.7.7.60). Catalysed by 2-C-methyl-D-erythritol 4-phosphate cytidylyltransferase: ispD (AVXHC19_16990).
Step 4: 4-(Cytidine 5'-diphospho)-2-C-methyl-D-erythritol <=> 2-Phospho-4-(cytidine 5'-diphospho)-2-C-methyl-D-erythritol. 4-(Cytidine 5'-diphospho)-2-C-methyl-D-erythritol + ATP <=> 2-Phospho-4-(cytidine 5'-diphospho)-2-C-methyl-D-erythritol + ADP (R05634, EC 2.7.1.148). Catalysed by 4-diphosphocytidyl-2-C-methyl-D-erythritol kinase: ispE (AVXHC19_36840).
Step 5: 2-Phospho-4-(cytidine 5'-diphospho)-2-C-methyl-D-erythritol <=> 2-C-Methyl-D-erythritol 2,4-cyclodiphosphate. 2-Phospho-4-(cytidine 5'-diphospho)-2-C-methyl-D-erythritol <=> 2-C-Methyl-D-erythritol 2,4-cyclodiphosphate + CMP (R05637, EC 4.6.1.12). Catalysed by 2-C-methyl-D-erythritol 2,4-cyclodiphosphate synthase: ispF (AVXHC19_17000).
Step 6: 2-C-Methyl-D-erythritol 2,4-cyclodiphosphate <=> 1-Hydroxy-2-methyl-2-butenyl 4-diphosphate. 2-C-Methyl-D-erythritol 2,4-cyclodiphosphate + 2 Reduced ferredoxin <=> 1-Hydroxy-2-methyl-2-butenyl 4-diphosphate + H2O + 2 Oxidized ferredoxin (R08689, EC 1.17.7.1). Catalysed by (E)-4-hydroxy-3-methylbut-2-enyl-diphosphate synthase: ispG (AVXHC19_15330). Alternatively: 1-Hydroxy-2-methyl-2-butenyl 4-diphosphate + H2O + Oxidized flavodoxin <=> 2-C-Methyl-D-erythritol 2,4-cyclodiphosphate + Reduced flavodoxin (R10859, EC 1.17.7.3). Catalysed by (E)-4-hydroxy-3-methylbut-2-enyl-diphosphate synthase: ispG.
Step 7: 1-Hydroxy-2-methyl-2-butenyl 4-diphosphate <=> Isopentenyl diphosphate. 1-Hydroxy-2-methyl-2-butenyl 4-diphosphate + 2 Reduced ferredoxin + 2 H+ <=> Isopentenyl diphosphate + 2 Oxidized ferredoxin + H2O (R05884, EC 1.17.7.4). Catalysed by 4-hydroxy-3-methylbut-2-en-1-yl diphosphate reductase: ispH (AVXHC19_38550).
Step 8: Isopentenyl diphosphate <=> Dimethylallyl diphosphate. Reaction R01123.

## Lysine biosynthesis, DAP aminotransferase pathway, aspartate => lysine (module M00527, partly present)
Step 1: L-Aspartate <=> 4-Phospho-L-aspartate. Reaction R00480.
Step 2: 4-Phospho-L-aspartate <=> L-Aspartate 4-semialdehyde. L-Aspartate 4-semialdehyde + Orthophosphate + NADP+ <=> 4-Phospho-L-aspartate + NADPH + H+ (R02291, EC 1.2.1.11). Catalysed by aspartate-semialdehyde dehydrogenase: asd_1 (AVXHC19_12640).
Step 3: L-Aspartate 4-semialdehyde <=> (2S,4S)-4-Hydroxy-2,3,4,5-tetrahydrodipicolinate. L-Aspartate 4-semialdehyde + Pyruvate <=> (2S,4S)-4-Hydroxy-2,3,4,5-tetrahydrodipicolinate + H2O (R10147, EC 4.3.3.7). Catalysed by 4-hydroxy-tetrahydrodipicolinate synthase: AVXHC19_14910.
Step 4: (2S,4S)-4-Hydroxy-2,3,4,5-tetrahydrodipicolinate <=> 2,3,4,5-Tetrahydrodipicolinate. 2,3,4,5-Tetrahydrodipicolinate + NAD+ + H2O <=> (2S,4S)-4-Hydroxy-2,3,4,5-tetrahydrodipicolinate + NADH + H+ (R04198, EC 1.17.1.8). Catalysed by 4-hydroxy-tetrahydrodipicolinate reductase: dapB (AVXHC19_46350). Alternatively: 2,3,4,5-Tetrahydrodipicolinate + NADP+ + H2O <=> (2S,4S)-4-Hydroxy-2,3,4,5-tetrahydrodipicolinate + NADPH + H+ (R04199, EC 1.17.1.8). Catalysed by 4-hydroxy-tetrahydrodipicolinate reductase: dapB.
Step 5: 2,3,4,5-Tetrahydrodipicolinate <=> LL-2,6-Diaminoheptanedioate. Reaction R07613.
Step 6: LL-2,6-Diaminoheptanedioate <=> meso-2,6-Diaminoheptanedioate (R02735, EC 5.1.1.7). Catalysed by diaminopimelate epimerase: dapF (AVXHC19_07710).
Step 7: meso-2,6-Diaminoheptanedioate <=> L-Lysine. meso-2,6-Diaminoheptanedioate <=> L-Lysine + CO2 (R00451, EC 4.1.1.20). Catalysed by diaminopimelate decarboxylase: lysA (AVXHC19_10080).

## Ornithine-ammonia cycle (module M00978, partly present)
Step 1: Ammonia <=> L-Glutamine. ATP + L-Glutamate + Ammonia <=> ADP + Orthophosphate + L-Glutamine (R00253, EC 6.3.1.2). Catalysed by glutamine synthetase: glnA (AVXHC19_15520).
Step 2: L-Glutamine <=> Carbamoyl phosphate. 2 ATP + L-Glutamine + HCO3- + H2O <=> 2 ADP + Orthophosphate + L-Glutamate + Carbamoyl phosphate (R00575, EC 6.3.5.5). Catalysed by carbamoyl-phosphate synthase large subunit: carB (AVXHC19_27100); carbamoyl-phosphate synthase small subunit: carA (AVXHC19_27110).
Step 3: Carbamoyl phosphate <=> L-Citrulline. Carbamoyl phosphate + L-Ornithine <=> Orthophosphate + L-Citrulline (R01398, EC 2.1.3.3). Catalysed by ornithine carbamoyltransferase: argF (AVXHC19_12060).
Step 4: L-Citrulline <=> N-(L-Arginino)succinate. ATP + L-Citrulline + L-Aspartate <=> AMP + Diphosphate + N-(L-Arginino)succinate (R01954, EC 6.3.4.5). Catalysed by argininosuccinate synthase: argG (AVXHC19_18960).
Step 5: N-(L-Arginino)succinate <=> L-Arginine. Reaction R01086.
Step 6: L-Arginine <=> CO2 + Ammonia. Reaction R13308.

## Further reactions
- Geranylgeranyl diphosphate <=> Prephytoene diphosphate. 2 Geranylgeranyl diphosphate <=> Diphosphate + Prephytoene diphosphate (R02065, EC 2.5.1.32). Catalysed by 15-cis-phytoene synthase: hpnD (AVXHC19_15660).
- Prephytoene diphosphate <=> 15-cis-Phytoene. Prephytoene diphosphate <=> Diphosphate + 15-cis-Phytoene (R04218, EC 2.5.1.32). Catalysed by 15-cis-phytoene synthase: hpnD.
- Acetyl-CoA <=> Acetoacetyl-CoA. 2 Acetyl-CoA <=> CoA + Acetoacetyl-CoA (R00238, EC 2.3.1.9). Catalysed by acetyl-CoA C-acetyltransferase: AVXHC19_00400, AVXHC19_28850.
- Glycolate + Oxygen <=> Glyoxylate + Hydrogen peroxide (R00475, EC 1.1.3.15). Catalysed by glycolate dehydrogenase FAD-linked subunit: AVXHC19_06410; glycolate dehydrogenase FAD-binding subunit: glcE (AVXHC19_03140); glycolate dehydrogenase iron-sulfur subunit: glcF (AVXHC19_03160).
- Glycine <=> Ammonia. Glycine + Tetrahydrofolate + NAD+ <=> 5,10-Methylenetetrahydrofolate + Ammonia + CO2 + NADH + H+ (R01221, EC 1.4.1.27). Catalysed by glycine cleavage system P protein (glycine dehydrogenase): gcvP (AVXHC19_22390); glycine cleavage system T protein (aminomethyltransferase): gcvT (AVXHC19_22410); glycine cleavage system H protein: gcvH (AVXHC19_22400).
- Demethylmenaquinol <=> Menaquinol. Demethylmenaquinol + S-Adenosyl-L-methionine <=> Menaquinol + S-Adenosyl-L-homocysteine (R09736, EC 2.1.1.163). Catalysed by demethylmenaquinone methyltransferase / 2-methoxy-6-polyprenyl-1,4-benzoquinol methylase: ubiE (AVXHC19_37200).
- 4-Hydroxybenzoate + all-trans-Polyprenyl diphosphate <=> 4-Hydroxy-3-polyprenylbenzoate. all-trans-Polyprenyl diphosphate + 4-Hydroxybenzoate <=> 4-Hydroxy-3-polyprenylbenzoate + Diphosphate (R05000, EC 2.5.1.39). Catalysed by 4-hydroxybenzoate polyprenyltransferase: ubiA (AVXHC19_05930).
